A KEGG organism pathway
Organism: Enterococcus faecium Aus0004 (Prokaryotes > Bacteria > Bacilli > Enterococcus)
The steps and any description are KEGG's general ones. This genome's genes are matched to them by orthology.

Genes
- mutS (EFAU004_00176): DNA mismatch repair protein MutS [K03555]
- EFAU004_02108: recombination and DNA strand exchange inhibitor protein [K07456]
- EFAU004_00380: DNA mismatch repair protein MutS2 [K07456]
- mutL (EFAU004_00177): DNA mismatch repair protein [K03572]
- EFAU004_00387: ATP-dependent DNA helicase IV [K03657; EC 5.6.2.4]
- pcrA (EFAU004_00457): ATP-dependent DNA helicase PcrA [K03657; EC 5.6.2.4]
- EFAU004_01304: DNA helicase IV [K03657; EC 5.6.2.4]
- EFAU004_01656: ATP-dependent DNA helicase [K03657; EC 5.6.2.4]
- EFAU004_00045: ATP-dependent DNA helicase [K03657; EC 5.6.2.4]
- xseA (EFAU004_00753): exodeoxyribonuclease VII large subunit [K03601; EC 3.1.11.6]
- EFAU004_00754: exodeoxyribonuclease VII, small subunit [K03602; EC 3.1.11.6]
- recJ (EFAU004_01014): single-stranded-DNA-specific exonuclease RecJ [K07462; EC 3.1.-.-]
- EFAU004_p1042: single-strand binding protein [K03111]
- EFAU004_00008: single-strand binding protein [K03111]
- dnaE (EFAU004_01293): DNA polymerase III subunit alpha [K02337; EC 2.7.7.7]
- EFAU004_01720: DNA polymerase III PolC-type [K03763; EC 2.7.7.7]
- dnaB (EFAU004_00002): DNA polymerase III subunit beta, DnaB [K02338; EC 2.7.7.7]
- dnaX (EFAU004_00710): DNA polymerase III subunits gamma and tau [K02343; EC 2.7.7.7]
- EFAU004_01072: DNA polymerase III, delta subunit [K02340; EC 2.7.7.7]
- holB (EFAU004_00715): DNA polymerase III subunit delta' [K02341; EC 2.7.7.7]
- EFAU004_00655: exonuclease, DNA polymerase III, epsilon subunit family protein [K02342; EC 2.7.7.7]
- ligA (EFAU004_01655): DNA ligase, NAD-dependent [K01972; EC 6.5.1.2]

Name of this pathway: Mismatch repair - Enterococcus faecium Aus0004
KEGG pathway efc03430
Class: Genetic Information Processing > Replication and repair
